One subsystem of EMBL GEMs Blattabacterium sp Cryptocercus punctulatus str Cpu, a genome-scale metabolic model of Blattabacterium sp Cryptocercus punctulatus str Cpu: 52 reactions and 16 genes.
The model file names no subsystems; reactions are grouped by the subsystem or pathway that their identifiers have in BiGG, VMH, KEGG or MetaCyc, so a group may be only a fragment of its pathway.

- AMP + ATP <=> 2 ADP in the cytosol. Adenylate kinase (EC 2.7.4.3), encoded by WP_014246149.1.
- AMP + GTP <=> ADP + GDP in the cytosol. Adentylate kinase (GTP) (EC 2.7.4.4), encoded by WP_014246149.1 or WP_014246219.1.
- AMP + ITP <=> ADP + IDP in the cytosol. Adentylate kinase (ITP), encoded by WP_014246149.1.
- 2 ATP + H+ => P1,P4-Bis(5'-adenosyl) tetraphosphate + Diphosphate in the cytosol. Ap4A synthetase (EC 2.7.7), encoded by WP_014246265.1.
- P1,P4-Bis(5'-adenosyl) tetraphosphate + H2O => 2 ADP + 2 H+ in the cytosol. Ap4A hydrolase (EC 3.6.1.41), no gene assigned.
- Cytosine + H+ + H2O => Ammonium + Uracil in the cytosol. Cytosine deaminase (EC 3.5.4.1), encoded by WP_014246266.1 or WP_083817739.1.
- Deoxyuridine + Phosphate <=> 2-Deoxy-D-ribose 1-phosphate + Uracil in the cytosol. Deoxyuridine phosphorylase (EC 2.4.2.4), encoded by WP_014246286.1.
- Deoxyadenosine + Phosphate <=> 2-Deoxy-D-ribose 1-phosphate + Adenine in the cytosol. Purine-nucleoside phosphorylase (Deoxyadenosine) (EC 2.4.2.1), encoded by WP_014246286.1.
- Deoxyguanosine + Phosphate <=> 2-Deoxy-D-ribose 1-phosphate + Guanine in the cytosol. Purine-nucleoside phosphorylase (Deoxyguanosine) (EC 2.4.2.4), encoded by WP_014246286.1.
- Deoxyinosine + Phosphate <=> 2-Deoxy-D-ribose 1-phosphate + Hypoxanthine in the cytosol. Purine-nucleoside phosphorylase (Deoxyinosine) (EC 2.4.2.4), encoded by WP_014246286.1.
- Hypoxanthine + 5-Phospho-alpha-D-ribose 1-diphosphate => IMP + Diphosphate in the cytosol. Hypoxanthine phosphoribosyltransferase (Hypoxanthine) (EC 2.4.2.8), no gene assigned.
- H2O + IMP => Inosine + Phosphate in the cytosol. 5'-nucleotidase (IMP) (EC 3.1.3.5), encoded by WP_014246388.1.
- Inosine + Phosphate <=> Hypoxanthine + Alpha-D-Ribose 1-phosphate in the cytosol. Purine-nucleoside phosphorylase (Inosine) (EC 2.4.2.15), encoded by WP_014246286.1.
- Adenosine + Phosphate <=> Adenine + Alpha-D-Ribose 1-phosphate in the cytosol. Purine-nucleoside phosphorylase (Adenosine) (EC 2.4.2.1), encoded by WP_014246286.1.
- Guanosine + Phosphate <=> Guanine + Alpha-D-Ribose 1-phosphate in the cytosol. Purine-nucleoside phosphorylase (Guanosine) (EC 2.4.2.15), encoded by WP_014246286.1.
- Phosphate + Xanthosine <=> Alpha-D-Ribose 1-phosphate + Xanthine in the cytosol. Purine-nucleoside phosphorylase (Xanthosine) (EC 2.4.2.1), encoded by WP_014246286.1.
- ATP + CMP <=> ADP + CDP in the cytosol. Cytidylate kinase (CMP) (EC 2.7.4.25), encoded by WP_014246013.1.
- ATP + CDP <=> ADP + CTP in the cytosol. Nucleoside-diphosphate kinase (ATP:CDP) (EC 2.7.4.6), encoded by WP_014246350.1.
- CDP + Reduced thioredoxin => DCDP + H2O + Oxidized thioredoxin in the cytosol. Ribonucleoside-diphosphate reductase (CDP) (EC 1.17.4.1), encoded by WP_014246226.1 or (WP_014200388.1 and WP_014246226.1).
- ATP + DCMP <=> ADP + DCDP in the cytosol. Cytidylate kinase (dCMP) (EC 2.7.4.25), encoded by WP_014246013.1.
- ATP + DCDP <=> ADP + DCTP in the cytosol. Nucleoside-diphosphate kinase (ATP:dCDP) (EC 2.7.4.6), encoded by WP_014246350.1.
- ATP + DAMP <=> ADP + DADP in the cytosol. Deoxyadenylate kinase (EC 2.7.4.3), encoded by WP_014246149.1 or WP_014246366.1.
- ATP + DADP <=> ADP + DATP in the cytosol. Nucleoside-diphosphate kinase (ATP:dADP) (EC 2.7.4.6), encoded by WP_014246350.1.
- ATP + DGMP <=> ADP + DGDP in the cytosol. Deoxyguanylate kinase (dGMP:ATP) (EC 2.7.4.8), encoded by WP_014246219.1.
- ATP + DGDP <=> ADP + DGTP in the cytosol. Nucleoside-diphosphate kinase (ATP:dGDP) (EC 2.7.4.6), encoded by WP_014246350.1.
- ATP + GMP <=> ADP + GDP in the cytosol. Guanylate kinase (GMP:ATP) (EC 2.7.4.8), encoded by WP_014246219.1.
- ATP + GDP <=> ADP + GTP in the cytosol. Nucleoside-diphosphate kinase (ATP:GDP) (EC 2.7.4.6), encoded by WP_014246350.1.
- ATP + UDP <=> ADP + UTP in the cytosol. Nucleoside-diphosphate kinase (ATP:UDP) (EC 2.7.4.6), encoded by WP_014246350.1.
- ATP + H+ + Nicotinate D-ribonucleotide <=> Deamino-NAD+ + Diphosphate in the cytosol. Nicotinate-nucleotide adenylyltransferase (EC 2.7.7.18), encoded by WP_014246242.1.
- H2O + Xanthosine 5'-phosphate => Phosphate + Xanthosine in the cytosol. 5'-nucleotidase (XMP) (EC 3.1.3.5), encoded by WP_014246388.1.
- DCMP + H2O => Deoxycytidine + Phosphate in the cytosol. 5'-nucleotidase (dCMP) (EC 3.1.3.89), encoded by WP_014246388.1.
- CMP + H2O => Cytidine + Phosphate in the cytosol. 5'-nucleotidase (CMP) (EC 3.1.3.91), encoded by WP_014246388.1.
- DAMP + H2O => Deoxyadenosine + Phosphate in the cytosol. 5'-nucleotidase (dAMP) (EC 3.1.3.89), encoded by WP_014246388.1.
- AMP + H2O => Adenosine + Phosphate in the cytosol. 5'-nucleotidase (AMP) (EC 3.1.3.5), encoded by WP_014246388.1.
- Adenosine + ATP => ADP + AMP + H+ in the cytosol. Adenosine kinase (EC 2.7.1.74), encoded by WP_014246149.1.
- DGMP + H2O => Deoxyguanosine + Phosphate in the cytosol. 5'-nucleotidase (dGMP) (EC 3.1.3.89), encoded by WP_014246388.1.
- GMP + H2O => Guanosine + Phosphate in the cytosol. 5'-nucleotidase (GMP) (EC 3.1.3.5), encoded by WP_014246388.1.
- ADP + Reduced thioredoxin => DADP + H2O + Oxidized thioredoxin in the cytosol. Ribonucleoside-diphosphate reductase (ADP) (EC 1.17.4.1), encoded by WP_014246226.1 or (WP_014200388.1 and WP_014246226.1).
- GDP + Reduced thioredoxin => DGDP + H2O + Oxidized thioredoxin in the cytosol. Ribonucleoside-diphosphate reductase (GDP) (EC 1.17.4.1), encoded by WP_014246226.1 or (WP_014200388.1 and WP_014246226.1).
- Reduced thioredoxin + UDP => DUDP + H2O + Oxidized thioredoxin in the cytosol. Ribonucleoside-diphosphate reductase (UDP) (EC 1.17.4.1), encoded by WP_014246226.1 or (WP_014200388.1 and WP_014246226.1).
- ATP + DUDP <=> ADP + DUTP in the cytosol. Nucleoside-diphosphate kinase (ATP:dUDP) (EC 2.7.4.6), encoded by WP_014246350.1.
- DUTP + H2O => DUMP + H+ + Diphosphate in the cytosol. DUTP diphosphatase (EC 3.6.1.23), encoded by WP_014200386.1.
- DUMP + H2O => Deoxyuridine + Phosphate in the cytosol. 5'-nucleotidase (dUMP) (EC 3.1.3.89), encoded by WP_014246388.1.
- DUMP + 5,10-Methylenetetrahydrofolate => 7,8-Dihydrofolate + DTMP in the cytosol. Thymidylate synthase (EC 2.1.1.45), encoded by WP_041178612.1.
- ATP + DTMP <=> ADP + DTDP in the cytosol. DTMP kinase (EC 2.7.4.9), no gene assigned.
- ATP + DTDP <=> ADP + DTTP in the cytosol. Nucleoside-diphosphate kinase (ATP:dTDP) (EC 2.7.4.6), encoded by WP_014246350.1.
- DTMP + H2O => Phosphate + Thymidine in the cytosol. 5'-nucleotidase (dTMP) (EC 3.1.3.89), encoded by WP_014246388.1.
- ATP + Thymidine => ADP + DTMP + H+ in the cytosol. Thymidine kinase (ATP:thymidine) (EC 2.7.1.21), no gene assigned.
- ATP + DUMP <=> ADP + DUDP in the cytosol. Uridylate kinase (dUMP) (EC 2.7.4.9), encoded by WP_014246013.1 or WP_014246065.1.
- H2O + UMP => Phosphate + Uridine in the cytosol. 5'-nucleotidase (UMP) (EC 3.1.3.5), encoded by WP_014246388.1.
- GTP + Uridine => GDP + H+ + UMP in the cytosol. Uridine kinase (GTP:Uridine) (EC 2.7.1.48), no gene assigned.
- ATP + UMP <=> ADP + UDP in the cytosol. UMP kinase (EC 2.7.4.4), encoded by WP_014246013.1 or WP_014246065.1.

Genes: WP_014246149.1, WP_014246219.1, WP_014246265.1, WP_014246266.1, WP_083817739.1, WP_014246013.1, WP_014246366.1, WP_014246286.1, WP_014200386.1, WP_014246350.1, WP_014246242.1, WP_014246388.1, WP_014246226.1, WP_014200388.1, WP_041178612.1, WP_014246065.1

Subsystem: Nucleotide Salvage Pathway